Carbon fixation in photosynthetic organisms in an organism or community that the file does not name
Subsystem of cochliobolus_maize_leaf_community (niazchebuet/mazie_CH), a genome-scale metabolic model of an organism or community that the file does not name. It holds 14 reactions and 8 genes.
The model file names no subsystems; reactions are grouped by the subsystem or pathway that their identifiers have in BiGG, VMH, KEGG or MetaCyc, so a group may be only a fragment of its pathway.

1. D-fructose-6-phosphate D-erythrose-4-phosphate-lyase (adding phosphate  acetyl-phosphate-forming)
   D-Fructose 6-Phosphate + Orthophosphate -> D-Erythrose 4-Phosphate + H2O + Acetyl Phosphate  (compartment p)
   Genes: NP_001146679

2. sedoheptulose 1,7-bisphosphate D-glyceraldehyde-3-phosphate-lyase
   D-Erythrose 4-Phosphate + Dihydroxy-Acetone-Phosphate -> D-Sedoheptulose-1-7-P2  (compartment p)

3. Sedoheptulose 1,7-bisphosphate 1-phosphohydrolase
   H2O + D-Sedoheptulose-1-7-P2 -> Orthophosphate + D-Sedoheptulose-7-P  (compartment p)
   Genes: GRMZM2G322953 or AC147602.5_FGP004

4. D-Fructose 6-phosphate D-glyceraldehyde-3-phosphate glycolaldehyde transferase
   D-Fructose 6-Phosphate + D-Glyceraldehyde 3-Phosphate -> D-Xylulose 5-Phosphate + D-Erythrose 4-Phosphate  (cytosol)
   Genes: Q7SIC9 or GRMZM2G033208 or GRMZM2G010494

5. sedoheptulose 1,7-bisphosphate D-glyceraldehyde-3-phosphate-lyase
   Dihydroxy-Acetone-Phosphate + D-Erythrose 4-Phosphate -> D-Sedoheptulose-1-7-P2  (cytosol)

6. Sedoheptulose 1,7-bisphosphate 1-phosphohydrolase
   H2O + D-Sedoheptulose-1-7-P2 -> Orthophosphate + D-Sedoheptulose-7-P  (cytosol)
   Genes: GRMZM2G322953 or AC147602.5_FGP004

7. D-Fructose 6-phosphate D-glyceraldehyde-3-phosphate glycolaldehyde transferase
   D-Fructose 6-Phosphate + D-Glyceraldehyde 3-Phosphate -> D-Xylulose 5-Phosphate + D-Erythrose 4-Phosphate  (compartment p)
   Genes: Q7SIC9 or GRMZM2G033208 or GRMZM2G010494

8. D-Fructose 6-phosphate D-glyceraldehyde-3-phosphate glycolaldehyde transferase
   D-Fructose 6-Phosphate + D-Glyceraldehyde 3-Phosphate -> D-Xylulose 5-Phosphate + D-Erythrose 4-Phosphate  (d)
   Genes: Q7SIC9 or GRMZM2G033208 or GRMZM2G010494

9. D-Fructose 6-phosphate D-glyceraldehyde-3-phosphate glycolaldehyde transferase
   D-Fructose 6-Phosphate + D-Glyceraldehyde 3-Phosphate -> D-Xylulose 5-Phosphate + D-Erythrose 4-Phosphate  (q)
   Genes: Q7SIC9 or GRMZM2G033208 or GRMZM2G010494

10. ATP D-ribulose-5-phosphate 1-phosphotransferase
   ATP + D-Ribulose 5-Phosphate -> D-Ribulose 1,5-Bisphosphate + ADP  (cytosol)
   Genes: GRMZM2G162529

11. ATP D-ribulose-5-phosphate 1-phosphotransferase
   ATP + D-Ribulose 5-Phosphate -> ADP + D-Ribulose 1,5-Bisphosphate  (compartment p)
   Genes: GRMZM2G162529

12. 3-phospho-D-glycerate carboxy-lyase (dimerizing  D-ribulose-1,5-bisphosphate-forming)
   D-Ribulose 1,5-Bisphosphate + H2O + CO2 -> 2 3-Phospho-D-Glycerate  (compartment p)
   Genes: GRMZM2G448344

13. ATP D-ribulose-5-phosphate 1-phosphotransferase
   ATP + D-Ribulose 5-Phosphate -> D-Ribulose 1,5-Bisphosphate + ADP  (d)
   Genes: GRMZM2G162529

14. ATP D-ribulose-5-phosphate 1-phosphotransferase
   ATP + D-Ribulose 5-Phosphate -> D-Ribulose 1,5-Bisphosphate + ADP  (q)
   Genes: GRMZM2G162529

Genes: GRMZM2G448344, NP_001146679, Q7SIC9, GRMZM2G033208, GRMZM2G010494, GRMZM2G162529, GRMZM2G322953, AC147602.5_FGP004